Path2Models BMID000000141117: Limonene and pinene degradation
Organism: Xanthomonas campestris pv. campestris (strain B100)
5 reactions and 4 genes.
The model assigns no subsystems; reactions are grouped by the KEGG pathway of their KEGG reaction, so a group may be only a fragment of its pathway. Arrows are two-way because the pipeline did not curate directions.

1. alpha-Pinene dehydrogenase, EC 1.14.-.-
   H2O + Myrtenol + an oxidized electron acceptor ⇌ AH2 + dioxygen + alpha-pinene  (intracellular)
   Genes: xccb100_1148

2. alpha-Pinene monooxygenase, EC 1.14.-.-
   H2O + pinocarveol ⇌ 2 H(+) + dioxygen + alpha-pinene + 2 e(-)  (intracellular)
   Genes: xccb100_1148

3. Aldehyde:NAD+ oxidoreductase, EC 1.2.1.3
   H2O + perillyl aldehyde + NAD(+) ⇌ 2 H(+) + NADH(2-) + perillate  (intracellular)
   Genes: xccb100_0110 or xccb100_2474

4. trans-2-Methyl-5-isopropylhexa-2,5-dienoyl-CoA hydro-lyase, EC 4.2.1.17
   3-Hydroxy-2,6-dimethyl-5-methylene-heptanoyl-CoA ⇌ trans-2-Methyl-5-isopropylhexa-2,5-dienoyl-CoA + H2O  (intracellular)
   Genes: xccb100_3037

5. cis-2-Methyl-5-isopropylhexa-2,5-dienoyl-CoA hydro-lyase, EC 4.2.1.17
   3-Hydroxy-2,6-dimethyl-5-methylene-heptanoyl-CoA ⇌ cis-2-Methyl-5-isopropylhexa-2,5-dienoyl-CoA + H2O  (intracellular)
   Genes: xccb100_3037